Cardiolipin Biosynthesis CL(a-13:0/18:2(9Z,11Z)/a-21:0/i-16:0) (SMP0043403, PW044307)

Organism: Homo sapiens
Category: Disease

Description:
Cardiolipin (CL) is an important component of the inner mitochondrial membrane where it constitutes about 20% of the total lipid composition. It is essential for the optimal function of numerous enzymes that are involved in mitochondrial energy metabolism. (Wikipedia) Cardiolipin biosynthesis occurs mainly in the mitochondria, but there also exists an alternative synthesis route for CDP-diacylglycerol that takes place in the endoplasmic reticulum. This second route may supplement this pathway. All membrane-localized enzymes are coloured dark green in the image. First, dihydroxyacetone phosphate (or glycerone phosphate) from glycolysis is used by the cytosolic enzyme glycerol-3-phosphate dehydrogenase [NAD(+)] to synthesize sn-glycerol 3-phosphate. Second, the mitochondrial outer membrane enzyme glycerol-3-phosphate acyltransferase esterifies an acyl-group to the sn-1 position of sn-glycerol 3-phosphate to form 1-acyl-sn-glycerol 3-phosphate (lysophosphatidic acid or LPA). Third, the enzyme 1-acyl-sn-glycerol-3-phosphate acyltransferase converts LPA into phosphatidic acid (PA or 1,2-diacyl-sn-glycerol 3-phosphate) by esterifying an acyl-group to the sn-2 position of the glycerol backbone. PA is then transferred to the inner mitochondrial membrane to continue cardiolipin synthesis. Fourth, magnesium-dependent phosphatidate cytidylyltransferase catalyzes the conversion of PA into CDP-diacylglycerol. Fifth, CDP-diacylglycerol--glycerol-3-phosphate 3-phosphatidyltransferase synthesizes phosphatidylglycerophosphate (PGP). Sixth, phosphatidylglycerophosphatase and protein-tyrosine phosphatase dephosphorylates PGP to form phosphatidylglycerol (PG). Last, cardiolipin synthase catalyzes the synthesis of cardiolipin by transferring a phosphatidyl group from a second CDP-diacylglycerol to PG. It requires a divalent metal cation cofactor. Newly synthesized cardiolipins undergo remodeling, a process carried out by the enzyme tafazzin. A mutated tafazzin gene disrupts this post-synthetic remodeling and causes Barth syndrome (BTHS), an X-linked human disease (PMID: 16973164). BTHS patients seem to lack acyl specificity and consequently, many potential cardiolipin species can exist (PMID: 16226238).

Proteins:
Phosphatidate cytidylyltransferase 2 (CDS2, O95674); Cardiolipin synthase (CRLS1, Q9UJA2); CDP-diacylglycerol--glycerol-3-phosphate 3-phosphatidyltransferase, mitochondrial (PGS1, Q32NB8); Glycerol-3-phosphate acyltransferase 1, mitochondrial (GPAM, Q9HCL2); Glycerol-3-phosphate dehydrogenase [NAD(+)], cytoplasmic (GPD1, P21695); Phosphatidylglycerophosphatase and protein-tyrosine phosphatase 1 (PTPMT1, Q8WUK0); 1-acyl-sn-glycerol-3-phosphate acyltransferase epsilon (AGPAT5, Q9NUQ2)

Metabolites:
(9Z,11Z)-Octadecadienoyl-CoA; Anteisotridecanoyl-CoA; CDP-DG(a-13:0/18:2(9Z,11Z)); CDP-DG(a-21:0/i-16:0); CL(a-13:0/18:2(9Z,11Z)/a-21:0/i-16:0); Coenzyme A; Cytidine monophosphate; Cytidine triphosphate; Dihydroxyacetone phosphate; Glycerol 3-phosphate; Hydrogen Ion; LPA(a-13:0/0:0); NAD; NADH; PA(a-13:0/18:2(9Z,11Z)); PG(a-13:0/18:2(9Z,11Z)); PGP(a-13:0/18:2(9Z,11Z)); Phosphate; Pyrophosphate; Water

Reactions:
1. NADH + Dihydroxyacetone phosphate + Hydrogen Ion => NAD + Glycerol 3-phosphate; catalysed by Glycerol-3-phosphate dehydrogenase [NAD(+)], cytoplasmic (GPD1)
2. Anteisotridecanoyl-CoA + Glycerol 3-phosphate => Coenzyme A + LPA(a-13:0/0:0); catalysed by Glycerol-3-phosphate acyltransferase 1, mitochondrial (GPAM)
3. LPA(a-13:0/0:0) + (9Z,11Z)-Octadecadienoyl-CoA => Coenzyme A + PA(a-13:0/18:2(9Z,11Z)); catalysed by 1-acyl-sn-glycerol-3-phosphate acyltransferase epsilon (AGPAT5)
4. Cytidine triphosphate + PA(a-13:0/18:2(9Z,11Z)) => CDP-DG(a-13:0/18:2(9Z,11Z)) + Pyrophosphate; catalysed by Phosphatidate cytidylyltransferase 2 (CDS2); EC 2.7.7.41
5. CDP-DG(a-13:0/18:2(9Z,11Z)) + Glycerol 3-phosphate => Cytidine monophosphate + PGP(a-13:0/18:2(9Z,11Z)); catalysed by CDP-diacylglycerol--glycerol-3-phosphate 3-phosphatidyltransferase, mitochondrial (PGS1); EC 2.7.8.5
6. Water + PGP(a-13:0/18:2(9Z,11Z)) => PG(a-13:0/18:2(9Z,11Z)) + Phosphate; catalysed by Phosphatidylglycerophosphatase and protein-tyrosine phosphatase 1 (PTPMT1)
7. PG(a-13:0/18:2(9Z,11Z)) + CDP-DG(a-21:0/i-16:0) => Cytidine monophosphate + CL(a-13:0/18:2(9Z,11Z)/a-21:0/i-16:0); catalysed by Cardiolipin synthase (CRLS1)

Linked pathways:
Glycolysis via Dihydroxyacetone phosphate

References:
PMID 16678169, PMID 21173190, PMID 22409430, PMID 18238778, PMID 16460752, PMID 24549054, PMID 7772607, PMID 14702039, PMID 17974005